A KEGG organism pathway
Organism: Bacillus anthracis SVA11 (Prokaryotes > Bacteria > Bacilli > Bacillus)
Projected from a reference pathway through KEGG orthologs, so not all of it need apply to this organism.

[Genes]
* BAPAT_4451: Exonuclease RecJ [K07462; EC 3.1.-.-]
* BAPAT_2072: ssDNA-binding protein [K03111]
* BAPAT_5489: ssDNA-binding protein [K03111]
* BAPAT_0004: DNA replication and repair protein RecF [K03629]
* BAPAT_4338: DNA repair protein recO [K03584]
* BAPAT_0021: Recombination protein recR [K06187]
* BAPAT_3752: protein recA [K03553]
* BAPAT_4633: DNA polymerase I [K02335; EC 2.7.7.7]
* BAPAT_4463: Holliday junction DNA helicase subunit RuvA [K03550]
* BAPAT_4462: Holliday junction DNA helicase subunit RuvB [K03551; EC 5.6.2.4]
* BAPAT_3827: ATP-dependent DNA helicase RecG [K03655; EC 5.6.2.4]
* BAPAT_4437: Exodeoxyribonuclease V alpha chain [K03581; EC 3.1.11.5]
* BAPAT_4650: DNA polymerase III subunit alpha [K02337; EC 2.7.7.7]
* BAPAT_3789: DNA polymerase III polC-type [K03763; EC 2.7.7.7]
* BAPAT_0002: DNA polymerase III subunit beta [K02338; EC 2.7.7.7]
* BAPAT_2578: DNA polymerase III subunit beta [K02338; EC 2.7.7.7]
* BAPAT_0019: DNA polymerase III subunits gamma and tau [K02343; EC 2.7.7.7]
* BAPAT_4363: DNA polymerase III subunit delta [K02340; EC 2.7.7.7]
* BAPAT_0028: DNA polymerase III subunit delta' [K02341; EC 2.7.7.7]
* BAPAT_3514: DNA polymerase III subunit alpha [K02342; EC 2.7.7.7]
* BAPAT_3840: Primosomal protein N` [K04066; EC 5.6.2.4]

This pathway is Homologous recombination - Bacillus anthracis SVA11.
KEGG pathway bans03440
Class: Genetic Information Processing > Replication and repair

Homologous recombination (HR) is essential for the accurate repair of DNA double-strand breaks (DSBs), potentially lethal lesions. HR takes place in the late S-G2 phase of the cell cycle and involves the generation of a single-stranded region of DNA, followed by strand invasion, formation of a Holliday junction, DNA synthesis using the intact strand as a template, branch migration and resolution. It is investigated that RecA/Rad51 family proteins play a central role. The breast cancer susceptibility protein Brca2 and the RecQ helicase BLM (Bloom syndrome mutated) are tumor suppressors that maintain genome integrity, at least in part, through HR.
